Cysteine Metabolism in an organism or community that the file does not name
Subsystem of iCTH665 (maranasgroup/iCTH669), a genome-scale metabolic model of an organism or community that the file does not name. It holds 11 reactions and 14 genes.
The model file names no subsystems; reactions are grouped by the subsystem or pathway that their identifiers have in BiGG, VMH, KEGG or MetaCyc, so a group may be only a fragment of its pathway.

1. Adenylyl-sulfate kinase, EC 2.7.1.25
   APS_c + ATP_c → ADP_c + H plus c + 3 phosphoadenylylsulfate c  (cytosol)
   Genes: GenBank_sulfate_adenylyltransferase,_large_subunit_Clo1313_0120

2. 3-Mercaptolactate:NAD+ oxidoreductase irreversible, EC 1.1.1.27
   H plus c + Mercaptopyruvate_c + NADH_c → 3 Mercaptolactate c + NAD_c  (cytosol)
   Genes: GenBank_L__lactate_dehydrogenase_Clo1313_1878 or GenBank_L__lactate_dehydrogenase_Clo1313_1160

3. Phosphoadenylyl-sulfate reductase (thioredoxin), EC 1.8.4.8
   3 phosphoadenylylsulfate c + Reduced thioredoxin → H plus c + Adenosine 3 5 bisphosphate c + Sulfite_c + Oxidized thioredoxin  (cytosol)
   Genes: GenBank_adenylylsulfate_reductase,_thioredoxin_dependent_Clo1313_0118 or GenBank_phosphoadenosine_phosphosulfate_reductase_Clo1313_0119

4. 3',5'-bisphosphate nucleotidase, EC 2.7.1.25
   H2O_c + Adenosine 3 5 bisphosphate c → AMP_c + Phosphate_c  (cytosol)
   Genes: GenBank_sulfate_adenylyltransferase,_large_subunit_Clo1313_0120

5. Serine O-acetyltransferase, EC 2.3.1.30
   Acetyl CoA c + L Serine c → O Acetyl L serine c + CoA_c  (cytosol)
   Genes: GenBank_serine_O__acetyltransferase_Clo1313_2724

6. Cysteine synthase, EC 2.5.1.47, 2.5.1.65
   O Acetyl L serine c + H2S_c → Acetate_c + L Cysteine c  (cytosol)
   Genes: GenBank_cysteine_synthase_A_Clo1313_2532 or GenBank_Pyridoxal__5'__phosphate__dependent_protein_beta_subunit_Clo1313_2326

7. Alanyl aminopeptidase (cys-gly), EC 3.4.11.1, 3.4.11.2, 3.4.11.23, 3.4.13.3
   Cys Gly c + H2O_c ⇌ L Cysteine c + Glycine_c  (cytosol)
   Genes: GenBank_aminoacyl__histidine_dipeptidase_Clo1313_0700

8. O-acetyl-L-serine sulfhydrylase, EC 2.5.1.47, 2.5.1.48
   O Acetyl L serine c + H2S2O3_c → Acetate_c + H plus c + S sulfocysteine c  (cytosol)
   Genes: GenBank_cysteine_synthase_A_Clo1313_2532 or GenBank_Pyridoxal__5'__phosphate__dependent_protein_beta_subunit_Clo1313_2326 or GenBank_Cys/Met_metabolism_pyridoxal__phosphate__dependent_protein_Clo1313_0388

9. Cysteine synthase Thiosulfate, EC 2.5.1.47, 2.5.1.49
   O Acetyl L serine c + Reduced thioredoxin + H2S2O3_c → Acetate_c + L Cysteine c + H plus c + Sulfite_c + Oxidized thioredoxin  (cytosol)
   Genes: GenBank_cysteine_synthase_A_Clo1313_2532 or GenBank_Pyridoxal__5'__phosphate__dependent_protein_beta_subunit_Clo1313_2326 or GenBank_O__acetylhomoserine/O__acetylserine_sulfhydrylase_Clo1313_2534 or GenBank_Cysteine_synthase_Clo1313_2335

10. Cysteine transaminase, EC 2.6.1.1
   L Glutamate c + Mercaptopyruvate_c → 2 Oxoglutarate c + L Cysteine c  (cytosol)
   Genes: GenBank_aminotransferase_class_I_and_II_Clo1313_1467 or GenBank_aminotransferase_class_I_and_II_Clo1313_1657

11. Aspartate aminotransferase, cysteate forming, EC 2.6.1.1
   L Cysteate c + 2 Oxoglutarate c ⇌ 3 Sulfopyruvate c + L Glutamate c  (cytosol)
   Genes: GenBank_aminotransferase_class_I_and_II_Clo1313_1467 or GenBank_aminotransferase_class_I_and_II_Clo1313_1657

Genes: GenBank_sulfate_adenylyltransferase,_large_subunit_Clo1313_0120, GenBank_serine_O__acetyltransferase_Clo1313_2724, GenBank_aminotransferase_class_I_and_II_Clo1313_1467, GenBank_aminotransferase_class_I_and_II_Clo1313_1657, GenBank_cysteine_synthase_A_Clo1313_2532, GenBank_Pyridoxal__5'__phosphate__dependent_protein_beta_subunit_Clo1313_2326, GenBank_aminoacyl__histidine_dipeptidase_Clo1313_0700, GenBank_adenylylsulfate_reductase,_thioredoxin_dependent_Clo1313_0118, GenBank_phosphoadenosine_phosphosulfate_reductase_Clo1313_0119, GenBank_L__lactate_dehydrogenase_Clo1313_1878, GenBank_L__lactate_dehydrogenase_Clo1313_1160, GenBank_Cys/Met_metabolism_pyridoxal__phosphate__dependent_protein_Clo1313_0388, GenBank_O__acetylhomoserine/O__acetylserine_sulfhydrylase_Clo1313_2534, GenBank_Cysteine_synthase_Clo1313_2335